AGORA2 Escherichia coli KTE144: Drug metabolism
Organism: Escherichia coli KTE144
185 reactions and 4 genes.

reaction | equation | compartment | EC | gene rule | PMID
1HIBUP_S_GLCAASE: 1-hydroxy S-ibuprofen beta-glucuronidase | 1-hydroxy S-ibuprofen-glucuronide + Water -> 1-hydroxy S-ibuprofen + D-glucuronate + proton | cytosol | - | 1182724.3.1469_56.peg | -
1HMDGLUC_GLCAASE: 1-OH-midazolam-glucuronide beta-glucuronidase | 1-OH-midazolam-glucuronide + Water -> 1-OH-midazolam + D-glucuronate | cytosol | - | 1182724.3.1469_56.peg | -
2HATVACIDGLUC_GLCAASE: 2-hydroxy-atorvastatin-acyl-glucuronide beta-glucuronidase | 2-hydroxy-atorvastatin-acyl-glucuronide + Water -> 2-hydroxy-atorvastatin-acid / ortho-hydroxy-atorvastatin acid + D-glucuronate + proton | cytosol | - | 1182724.3.1469_56.peg | -
2HATVLACGLUC_GLCAASE: 2-hydroxy-atorvastatin-lactone-glucuronide beta-glucuronidase | 2-hydroxy-atorvastatin-lactone-glucuronide + Water -> 2-hydroxy-atorvastatin-lactone / ortho-hydroxy-atorvastatin lactone + D-glucuronate | cytosol | - | 1182724.3.1469_56.peg | -
2HIBUP_S_GLCAASE: 2-hydroxy-S-ibuprofen beta-glucuronidase | 2-hydroxy S-ibuprofen-glucuronide + Water -> 2-hydroxy-S-ibuprofen + D-glucuronate + proton | cytosol | - | 1182724.3.1469_56.peg | -
2OH_CBZ_GLC_GLCAASE: 2-Hydroxy Carbamazepine Glucuronide beta-glucuronidase | 2-Hydroxy Carbamazepine Glucuronide + Water -> 2-Hydroxycarbamazepine + D-glucuronate | cytosol | - | 1182724.3.1469_56.peg | -
2OH_MTZ_GLC_GLCAASE: 2-Hydroxymetronidazole Glucuronide beta-glucuronidase | 2-Hydroxymetronidazole Glucuronide + Water -> 2-Hydroxymetronidazole + D-glucuronate | cytosol | - | 1182724.3.1469_56.peg | -
3HIBUP_S_GLCAASE: 3-hydroxy S-ibuprofen beta-glucuronidase | 3-hydroxy S-ibuprofen-glucuronide + Water -> 3-hydroxy S-ibuprofen + D-glucuronate + proton | cytosol | - | 1182724.3.1469_56.peg | -
3OH_CBZ_GLC_GLCAASE: 3-Hydroxy Carbamazepine Glucuronide beta-glucuronidase | 3-Hydroxy Carbamazepine Glucuronide + Water -> 3-Hydroxycarbamazepine + D-glucuronate | cytosol | - | 1182724.3.1469_56.peg | -
3OH_DLOR_GLC_GLCAASE: 3-Hydroxydesloratadine Glucuronide beta-glucuronidase | 3-Hydroxydesloratadine Glucuronide + Water -> 3-Hydroxydesloratadine + D-glucuronate | cytosol | - | 1182724.3.1469_56.peg | -
3OH_MDEA_GLC_GLCAASE: 3-Hydroxy N-Desethylamiodarone Glucuronide (3-Hydroxy_MDEA_Glc) (M15) beta-glucuronidase | 3-Hydroxy N-Desethylamiodarone Glucuronide (3-Hydroxy_MDEA_Glc) (M15) + Water -> 3-Hydroxy N-Desethylamiodarone (3-Hydroxy_MDEA) (M8) + D-glucuronate | cytosol | - | 1182724.3.1469_56.peg | -
3OH_MXN_GLC_GLCAASE: 3-Hydroxymorphinan O-Glucuronide beta-glucuronidase | 3-Hydroxymorphinan O-Glucuronide + Water -> 3-Hydroxymorphinan + D-glucuronate | cytosol | - | 1182724.3.1469_56.peg | -
4DH_TPNO_1GLC_GLCAASE: 4-Dehydroxytempol 1-O-Glucuronide beta-glucuronidase | 4-Dehydroxytempol 1-O-Glucuronide + Water -> 4-Dehydroxytempol + D-glucuronate + proton | cytosol | - | 1182724.3.1469_56.peg | -
4HMDGLUC_GLCAASE: 4-OH-midazolam-glucuronide beta-glucuronidase | 4-OH-midazolam-glucuronide + Water -> 4-OH-midazolam + D-glucuronate | cytosol | - | 1182724.3.1469_56.peg | -
4OH_DCF_GLC_GLCAASE: 4-Hydroxydiclofenac Glucuronide beta-glucuronidase | 4-Hydroxydiclofenac Glucuronide + Water -> 4-Hydroxydiclofenac + D-glucuronate + proton | cytosol | - | 1182724.3.1469_56.peg | -
4OH_KP_GLC_GLCAASE: 4-Hydroxybenzyl Ketoprofen Glucuronide beta-glucuronidase | 4-Hydroxybenzyl Ketoprofen Glucuronide + Water -> 4-Hydroxybenzyl Ketoprofen + D-glucuronate + proton | cytosol | - | 1182724.3.1469_56.peg | -
4OH_LEVOLE_GLC_GLCAASE: 4-Hydroxy Levamisole Glucuronide beta-glucuronidase | 4-Hydroxy Levamisole Glucuronide + Water -> 4-Hydroxy Levamisole (M1) + D-glucuronate | cytosol | - | 1182724.3.1469_56.peg | -
4OH_METH_GLC_GLCAASE: 4-Hydroxymethamphetamine Glucuronide beta-glucuronidase | 4-Hydroxymethamphetamine Glucuronide + Water -> 4-Hydroxymethamphetamine + D-glucuronate + proton | cytosol | - | 1182724.3.1469_56.peg | -
4OH_PROPL_GLC_GLCAASE: 4-Hydroxypropranolol Glucuronide beta-glucuronidase | 4-Hydroxypropranolol Glucuronide + Water -> 4-Hydroxypropanolol + D-glucuronate | cytosol | - | 1182724.3.1469_56.peg | -
4OH_TRZ_GLC_GLCAASE: 4-Hydroxy Triazolam Glucuronide beta-glucuronidase | 4-Hydroxy Triazolam Glucuronide + Water -> 4-Hydroxytriazolam + D-glucuronate | cytosol | - | 1182724.3.1469_56.peg | -
4OH_VCZ_GLC_GLCAASE: 4-Hydroxyvoriconazole Glucuronide beta-glucuronidase | 4-Hydroxyvoriconazole Glucuronide + Water -> 4-Hydroxyvoriconazole + D-glucuronate + proton | cytosol | - | 1182724.3.1469_56.peg | -
56DFURADH: Dihydrouracil Dehydrogenase (NADP) (5,6-dihydro-fluorouracil) | 5,6-Dihydro-5-fluorouracil + Nicotinamide adenine dinucleotide phosphate <-> 5-Fluorouracil + proton + Nicotinamide adenine dinucleotide phosphate - reduced | cytosol | - | 1182724.3.2026_36.peg | -
5OHFVSGLU_GLCAASE: 5-hydroxy-fluvastatin-glucuronide beta-glucuronidase | 5-hydroxy-fluvastatin-glucuronide + Water -> 5-hydroxy-fluvastatin + D-glucuronate | cytosol | - | 1182724.3.1469_56.peg | -
5OH_SULFP_GLC_GLCAASE: 5-Hydroxy-Sulfapyridine-O-Glucuronide beta-glucuronidase | 5-Hydroxy-Sulfapyridine-O-Glucuronide + Water -> 5-Hydroxy-Sulfapyridine + D-glucuronate + proton | cytosol | - | 1182724.3.1469_56.peg | -
6BHGLZGLC_GLCAASE: 6-beta-OH-gliclazide-glucuronide beta-glucuronidase | 6-beta-OH-gliclazide-glucuronide + Water -> 6-beta-OH-gliclazide + D-glucuronate | cytosol | - | 1182724.3.1469_56.peg | -
6OHFVSGLU_GLCAASE: 6-hydroxy-fluvastatin-glucuronide beta-glucuronidase | 6-hydroxy-fluvastatin-glucuronide + Water -> 6-hydroxy-fluvastatin + D-glucuronate | cytosol | - | 1182724.3.1469_56.peg | -
7BHGLZ_GLCAASE: 7-beta-OH-gliclazide beta-glucuronidase | 7-beta-OH-gliclazide-glucuronide + Water -> 7-beta-OH-gliclazide + D-glucuronate | cytosol | - | 1182724.3.1469_56.peg | -
7OH_EFV_GLC_GLCAASE: 7-hydroxy-Efavirenz Glucuronide beta-glucuronidase | 7-hydroxy-Efavirenz Glucuronide + Water -> 7-hydroxy-Efavirenz + D-glucuronate + proton | cytosol | - | 1182724.3.1469_56.peg | -
814DIOH_EFV_GLC_GLCAASE: 8 14-Dihydroxyefavirenz Glucuronide beta-glucuronidase | 8,14-Dihydroxyefavirenz Glucuronide + Water -> 8,14-Dihydroxyefavirenz + D-glucuronate + proton | cytosol | - | 1182724.3.1469_56.peg | -
8OH_EFV_GLC_GLCAASE: 8-hydroxy-Efavirenz Glucuronide beta-glucuronidase | 8-hydroxy-Efavirenz Glucuronide + Water -> 8-hydroxy-Efavirenz + D-glucuronate + proton | cytosol | - | 1182724.3.1469_56.peg | -
AC5ASAc: 5-aminosalicylic acid acetylation | 5-Aminosalicylic Acid (Mesalamine) + Acetyl-CoA -> N-Acetyl-5-Aminosalicylic Acid + Coenzyme A | cytosol | - | 1182724.3.1331_48.peg | -
ACMPGLU_GLCAASE: Acetaminophen glucuronide beta-glucuronidase | Acetaminophen glucuronide + Water -> acetaminophen/ paracetamol + D-glucuronate | cytosol | - | 1182724.3.1469_56.peg | -
ACMP_GLC_GLCAASE: Acetaminophen Glucuronide beta-glucuronidase | Acetaminophen Glucuronide + Water -> acetaminophen/ paracetamol + D-glucuronate | cytosol | - | 1182724.3.1469_56.peg | -
AC_AMN_B_GLY_GLC_GLCAASE: Acetyl 4-Aminobenzoylglycine Glucuronide beta-glucuronidase | Acetyl 4-Aminobenzoylglycine Glucuronide + Water -> Acetyl 4-Aminobenzoylglycine + D-glucuronate | cytosol | - | 1182724.3.1469_56.peg | -
ALKP_R788epp: Glycerone Phosphate Phosphohydrolase (Fostamatinib), periplasmatic | O2 [periplasm] + R788 (Fostamatinib) [periplasm] -> Carbon dioxide [periplasm] + proton [cytosol] + hydrogenphosphate [cytosol] + R406 [periplasm] | several | - | - | -
ALPZ_4OH_GLC_GLCAASE: 4-Hydroxyalprazolam Glucuronide beta-glucuronidase | 4-Hydroxyalprazolam Glucuronide + Water -> 4-Hydroxyalprazolam + D-glucuronate | cytosol | - | 1182724.3.1469_56.peg | -
ALPZ_AOH_GLC_GLCAASE: Alpha-Hydroxyalprazolam Glucuronide beta-glucuronidase | Alpha-Hydroxyalprazolam Glucuronide + Water -> Alpha-Hydroxyalprazolam + D-glucuronate | cytosol | - | 1182724.3.1469_56.peg | -
AM14_GLC_GLCAASE: Desmethylalfentanil Glucuronide (AM14 Glucuronide) beta-glucuronidase | Desmethylalfentanil Glucuronide (AM14 Glucuronide) + Water -> Desmethylalfentanil (AM14) + D-glucuronate + proton | cytosol | - | 1182724.3.1469_56.peg | -
AM1CGLC_GLCAASE: AM1c-glucuronide (cyclosporine) beta-glucuronidase | AM1c-glucuronide (cyclosporine) + Water -> AM1c (cyclosporine) + D-glucuronate | cytosol | - | 1182724.3.1469_56.peg | -
AM5_GLC_GLCAASE: N-(4-Hydroxyphenyl)Propanamide Glucuronide (AM5 Glucuronide) beta-glucuronidase | N-(4-Hydroxyphenyl)Propanamide Glucuronide (AM5 Glucuronide) + Water -> N-(4-Hydroxyphenyl)Propanamide (AM5) + D-glucuronate + proton | cytosol | - | 1182724.3.1469_56.peg | -
AM6_GLC_GLCAASE: Desmethylnoralfentanil Glucuronide (AM6 Glucuronide) beta-glucuronidase | Desmethylnoralfentanil Glucuronide (AM6 Glucuronide) + Water -> Desmethylnoralfentanil (AM6) + D-glucuronate + proton | cytosol | - | 1182724.3.1469_56.peg | -
AMIO_C_GLC_GLCAASE: Carboxylamiodarone Glucuronide (M19) beta-glucuronidase | Carboxylamiodarone Glucuronide (M19) + Water -> Carboxylamiodarone (M12) + D-glucuronate + proton | cytosol | - | 1182724.3.1469_56.peg | -
AMIO_GLC_GLCAASE: Amiodarone Glucuronide (M16) beta-glucuronidase | Amiodarone Glucuronide (M16) + Water -> Amiodarone + D-glucuronate + proton | cytosol | - | 1182724.3.1469_56.peg | -
AMNTD_M6_GLC_GLCAASE: Amantadine M6 Glucuronide beta-glucuronidase | Amantadine M6 Glucuronide + Water -> Oxidation Product Of M3 M6 + D-glucuronate | cytosol | - | 1182724.3.1469_56.peg | -
AMN_B_GLY_GLC_GLCAASE: 4-Aminobenzoylglycine Glucuronide beta-glucuronidase | 4-Aminobenzoylglycine Glucuronide + Water -> 4-Aminobenzoylglycine + D-glucuronate | cytosol | - | 1182724.3.1469_56.peg | -
ATVACYLGLUC_GLCAASE: atorvastatin-acyl-glucuronide / G2 beta-glucuronidase | atorvastatin-acyl-glucuronide / G2 -> atorvastatin-lactone + D-glucuronate | cytosol | - | 1182724.3.1469_56.peg | -
ATVETHGLUC_GLCAASE: atorvastatin-ether-glucuronide -G1 beta-glucuronidase | atorvastatin-ether-glucuronide -G1 + 2 Water -> atorvastatin-acid + 2 D-glucuronate | cytosol | - | 1182724.3.1469_56.peg | -
ATVLACGLUC_GLCAASE: atorvastatin-lactone-ether-glucuronide / G3 beta-glucuronidase | atorvastatin-lactone-ether-glucuronide / G3 + Water -> atorvastatin-lactone + D-glucuronate | cytosol | - | 1182724.3.1469_56.peg | -
BHPM_GLC_GLCAASE: Bis-(P-Hydroxy-Phenyl)-Pyridyl-2-Methane Glucuronide beta-glucuronidase | Bis-(P-Hydroxy-Phenyl)-Pyridyl-2-Methane Glucuronide + Water -> (Bis-(P-Hydroxyphenyl)-Pyridyl-2-Methane + D-glucuronate + proton | cytosol | - | 1182724.3.1469_56.peg | -
BILR_M10_GLCAASE: BILR M10 beta-glucuronidase | BILR M10 + Water -> BILR 355 + D-glucuronate + proton | cytosol | - | 1182724.3.1469_56.peg | -
BILR_M12_GLCAASE: BILR M12 beta-glucuronidase | BILR M12 + Water -> BILR M7 + D-glucuronate + proton | cytosol | - | 1182724.3.1469_56.peg | -
BILR_M15_GLCAASE: BILR M15 beta-glucuronidase | BILR M15 + Water -> BILR M14 + D-glucuronate + proton | cytosol | - | 1182724.3.1469_56.peg | -
BILR_M16_GLCAASE: BILR M16 beta-glucuronidase | BILR M16 + Water -> BILR 355 + D-glucuronate + proton | cytosol | - | 1182724.3.1469_56.peg | -
BSN_GLC_GLCAASE: Bosentan Glucuronide beta-glucuronidase | Bosentan Glucuronide + Water -> Bosentan + D-glucuronate + proton | cytosol | - | 1182724.3.1469_56.peg | -
BZ_GLC_GLCAASE: Benzoic Acid Glucuronide beta-glucuronidase | Benzoic Acid Glucuronide + Water -> benzoate + D-glucuronate + proton | cytosol | - | 1182724.3.1469_56.peg | -
CAP_NRepp: Chloramphenicol Microbiota nitroreduction, periplasmatic | Chloramphenicol [periplasm] + proton [cytosol] + Nicotinamide adenine dinucleotide phosphate - reduced [cytosol] <-> Water [cytosol] + Nicotinamide adenine dinucleotide phosphate [cytosol] + Nitrosochloramphenicol [periplasm] | several | - | - | -
CARIBUP_S_GLCAASE: S-carboxy ibuprofen beta-glucuronidase | S-carboxy ibuprofen glucuronide + Water -> S-carboxy ibuprofen + D-glucuronate + proton | cytosol | - | 1182724.3.1469_56.peg | -
CBZ_GLC_GLCAASE: Carbamazepine Glucuronide beta-glucuronidase | Carbamazepine Glucuronide + Water -> Carbamazepine + D-glucuronate | cytosol | - | 1182724.3.1469_56.peg | -
CCOuqpp: Cytochrome Cbb3 oxidase (Ubiquinol), periplasmatic | 4 proton [cytosol] + 0.5 O2 [cytosol] + Ubiquinol-8 [cytosol] -> Water [cytosol] + 4 proton [periplasm] + Ubiquinone-8 [cytosol] | several | - | - | -
CD6168_GLC_GLCAASE: CD6168 Glucuronide beta-glucuronidase | CD6168 Glucuronide + Water -> CD6168 + D-glucuronate + 2 proton | cytosol | - | 1182724.3.1469_56.peg | -
CHLPHNCL_GLC_GLCAASE: Chloramphenicol 3-Glucuronide beta-glucuronidase | Chloramphenicol 3-Glucuronide + Water -> Chloramphenicol + D-glucuronate | cytosol | - | 1182724.3.1469_56.peg | -
CLCXB_C_GLC_GLCAASE: Carboxycelecoxib Glucuronide beta-glucuronidase | Carboxycelecoxib Glucuronide + Water -> Carboxycelecoxib + D-glucuronate + proton | cytosol | - | 1182724.3.1469_56.peg | -
CLCXB_GLC_GLCAASE: Celecoxib Glucuronide beta-glucuronidase | Celecoxib Glucuronide + Water -> Celecoxib + D-glucuronate | cytosol | - | 1182724.3.1469_56.peg | -
CLOBI_GLC_GLCAASE: Clopidogrel Acyl-Beta-D-Glucuronide beta-glucuronidase | Clopidogrel Acyl-Beta-D-Glucuronide + Water -> Clopidogrel Carboxylic Acid + D-glucuronate | cytosol | - | 1182724.3.1469_56.peg | -
CVM1GLUC_GLCAASE: cerivastatin-M1-glucuronide beta-glucuronidase | cerivastatin-M1-glucuronide + Water -> cerivastatin-M1 + D-glucuronate | cytosol | - | 1182724.3.1469_56.peg | -
CVM23GLUC_GLCAASE: cerivastatin-M23-glucuronide beta-glucuronidase | cerivastatin-M23-glucuronide + Water -> cerivastatin-M23 + D-glucuronate | cytosol | - | 1182724.3.1469_56.peg | -
CZP_NRepp: Clonazepam Microbiota nitroreduction, periplasmatic | Clonazepam [periplasm] + 3 proton [cytosol] + 3 Nicotinamide adenine dinucleotide phosphate - reduced [cytosol] <-> 7-Aminoclonazepam [periplasm] + 2 Water [cytosol] + 3 Nicotinamide adenine dinucleotide phosphate [cytosol] | several | - | - | -
DAA_GLC_GLCAASE: Deaminated Amiodarone Glucuronide (M14) beta-glucuronidase | Deaminated Amiodarone Glucuronide (M14) + Water -> Deaminated Amiodarone (M5) + D-glucuronate | cytosol | - | 1182724.3.1469_56.peg | -
DCF_GLC_GLCAASE: Diclofenac Acyl Glucuronide beta-glucuronidase | Diclofenac Acyl Glucuronide + Water -> Diclofenac + D-glucuronate + proton | cytosol | - | 1182724.3.1469_56.peg | -
DDEA_GLC_GLCAASE: Di-N-Desethylamiodarone Glucuronide Conjugate (DDEA_Glc) beta-glucuronidase | Di-N-Desethylamiodarone Glucuronide Conjugate (DDEA_Glc) + Water -> Di-N-Desethylamiodarone (DDEA) + D-glucuronate | cytosol | - | 1182724.3.1469_56.peg | -
DES_ASTZL_GLC_GLCAASE: Desmethylastemozole Glucuronide beta-glucuronidase | Desmethylastemozole Glucuronide + Water -> Desmethylastemizole + D-glucuronate | cytosol | - | 1182724.3.1469_56.peg | -
DIGOXIN_GLC_GLCAASE: Digoxin 16-Glucuronide beta-glucuronidase | Digoxin 16-Glucuronide + Water -> Digoxin + D-glucuronate + proton | cytosol | - | 1182724.3.1469_56.peg | -
DLB_GLC_GLCAASE: Deleobuvir Glucuronide beta-glucuronidase | Deleobuvir Glucuronide + Water -> Deleobuvir + D-glucuronate + 2 proton | cytosol | - | 1182724.3.1469_56.peg | -
DNPZ_M11_GLCAASE: Donepezil Metabolite M11 beta-glucuronidase | Donepezil Metabolite M11 + Water -> 6-O-Desmethyldonepezil + D-glucuronate | cytosol | - | 1182724.3.1469_56.peg | -
DNPZ_M12_GLCAASE: Donepezil Metabolite M12 beta-glucuronidase | Donepezil Metabolite M12 + Water -> 5-O-Desmethyl Donepezil + D-glucuronate | cytosol | - | 1182724.3.1469_56.peg | -
DNPZ_M13_GLCAASE: Donepezil Metabolite M13 beta-glucuronidase | Donepezil Metabolite M13 + Water -> Donepezil Metabolite M9 + D-glucuronate | cytosol | - | 1182724.3.1469_56.peg | -
DNPZ_M14_GLCAASE: Donepezil Metabolite M14 beta-glucuronidase | Donepezil Metabolite M14 + Water -> Donepezil Metabolite M9 + D-glucuronate | cytosol | - | 1182724.3.1469_56.peg | -
DOH_ETR_GLC_GLCAASE: Etravarine Dihydroxylated Glucuronide beta-glucuronidase | Etravarine Dihydroxylated Glucuronide + Water -> Etravarine Dihydroxylated (M4, M5, M6) + D-glucuronate + proton | cytosol | - | 1182724.3.1469_56.peg | -
DOH_VCZ_GLC_GLCAASE: Dihydroxyvoriconazole Glucuronide beta-glucuronidase | Dihydroxyvoriconazole Glucuronide + Water -> Dihydroxyvoriconazole + D-glucuronate + proton | cytosol | - | 1182724.3.1469_56.peg | -
DXO_GLC_GLCAASE: Dextrorphan O-Glucuronide beta-glucuronidase | Dextrorphan O-Glucuronide + Water -> Dextrorphan + D-glucuronate + proton | cytosol | - | 1182724.3.1469_56.peg | -
EFV_GLC_GLCAASE: Efavirenz Glucuronide beta-glucuronidase | Efavirenz Glucuronide + Water -> Efavirenz + D-glucuronate + proton | cytosol | - | 1182724.3.1469_56.peg | -
ELTR_GLC_GLCAASE: Eltrombopag Glucuronide (M2) beta-glucuronidase | Eltrombopag Glucuronide (M2) + Water -> Eltrombopag + D-glucuronate + proton | cytosol | - | 1182724.3.1469_56.peg | -
ELTR_M4_GLCAASE: Eltrombopag M4 (Glucuronide Conjugate) beta-glucuronidase | Eltrombopag M4 (Glucuronide Conjugate) + Water -> D-glucuronate + proton + Sb_Y (Intermediate Of M4) | cytosol | - | 1182724.3.1469_56.peg | -
ESTRADIOLGLC_GLCAASE: Estradiol-17-glucuronide beta-glucuronidase | 17beta-estradiol 3-glucosiduronic acid + Water -> Estradiol c + D-glucuronate + proton | cytosol | - | 1182724.3.1469_56.peg | -
ESTRIOLGLC_GLCAASE: Estriol-16-glucuronide beta-glucuronidase | 16-Glucuronide-estriol + Water -> Estriol c + D-glucuronate + proton | cytosol | - | 1182724.3.1469_56.peg | -
ESTRONEGLC_GLCAASE: Estrone-3-glucuronide beta-glucuronidase | estrone 3-glucosiduronic acid + Water -> Estrone cytosol + D-glucuronate + proton | cytosol | - | 1182724.3.1469_56.peg | -
EZTMB_GLC_GLCAASE: Ezetimibe Glucuronide beta-glucuronidase | Ezetimibe Glucuronide + Water -> Ezetimibe + D-glucuronate | cytosol | - | 1182724.3.1469_56.peg | -
FCSND: Cytosine Deaminase (5-Fluorocytosine) | 5-Fluorocytosine + Water + proton -> 5-Fluorouracil + Ammonium | cytosol | - | 1182724.3.107.peg | -
FCSNDepp: Cytosine Deaminase (5-Fluorocytosine), periplasmatic | 5-Fluorocytosine + Water + proton -> 5-Fluorouracil + Ammonium | periplasm | - | - | -
FVSGLUC_GLCAASE: fluvstatin-glucuronide beta-glucuronidase | fluvstatin-glucuronide + Water -> fluvastatin + D-glucuronate | cytosol | - | 1182724.3.1469_56.peg | -
FVSTETGLU_GLCAASE: des-isopropyl-dihydro-fluvastatin-tetranor-glucuronide beta-glucuronidase | des-isopropyl-dihydro-fluvastatin-tetranor-glucuronide + Water -> des-isopropyl-dihydro-fluvastatin-tetranor + D-glucuronate | cytosol | - | 1182724.3.1469_56.peg | -
GLTMN_GLC_GLCAASE: Galantamine Glucuronide beta-glucuronidase | Galantamine Glucuronide + Water -> D-glucuronate + Galantamine | cytosol | - | 1182724.3.1469_56.peg | -
GMFL_GLC_GLCAASE: Gemfibrozil 1-O-Beta-Glucuronide beta-glucuronidase | Gemfibrozil 1-O-Beta-Glucuronide + Water -> D-glucuronate + Gemfibrozil + proton | cytosol | - | 1182724.3.1469_56.peg | -
GMFL_MIII_GLC_GLCAASE: M3 Glucuronide beta-glucuronidase | M3 Glucuronide + Water -> D-glucuronate + Gemfibrozil M3 (Benzoic Acid Metabolite) + proton | cytosol | - | 1182724.3.1469_56.peg | -
GMFL_MII_GLC_GLCAASE: M2 Glucuronide beta-glucuronidase | M2 Glucuronide + Water -> D-glucuronate + Gemfibrozil M2 (Benzyl Alcohol Metabolite) + proton | cytosol | - | 1182724.3.1469_56.peg | -
GMFL_MI_GLC_GLCAASE: M1 Glucuronide beta-glucuronidase | M1 Glucuronide + Water -> D-glucuronate + Gemfibrozil M1 (4-Ring Hydroxylated Metabolite) + proton | cytosol | - | 1182724.3.1469_56.peg | -
GTACMP_GLCAASE: glucuronide-thiomethyl-acetaminophen conjugate beta-glucuronidase | glucuronide-thiomethyl-acetaminophen conjugate + Water -> D-glucuronate + thiomethyl-conjugate-acetaminophen | cytosol | - | 1182724.3.1469_56.peg | -
HKtpp: H+/K+ Gastric/Non-Gastric P-ATPase And ABC ATPase, periplasmatic | ATP [cytosol] + Water [cytosol] + potassium [periplasm] -> ADP [cytosol] + proton [periplasm] + potassium [cytosol] + hydrogenphosphate [cytosol] | several | 3.6.3.10, 3.6.3.12 | - | -
HST_37_DIGLC_GLCAASE: Hesperetin 3 7-Diglucuronide beta-glucuronidase | Water + Hesperetin 3,7-Diglucuronide -> D-glucuronate + Hesperetin 7-O-Glucuronide (Aglycone Of Hesperidin) | cytosol | - | 1182724.3.1469_56.peg | -
HST_7_GLC_GLCAASE: Hesperetin 7-O-Glucuronide (Aglycone Of Hesperidin) beta-glucuronidase | Water + Hesperetin 7-O-Glucuronide (Aglycone Of Hesperidin) -> D-glucuronate + Hesperetin | cytosol | - | 1182724.3.1469_56.peg | -
HST_37_DIGLC_GLCAASE2: Hesperetin 3 7-Diglucuronide beta-glucuronidase | Water + Hesperetin 3,7-Diglucuronide -> D-glucuronate + Hesperetin 3-O-Glucuronide (Aglycone Of Hesperidin) | cytosol | - | 1182724.3.1469_56.peg | -
HST_3_GLC_GLCAASE: Hesperetin 3-O-Glucuronide (Aglycone Of Hesperidin) beta-glucuronidase | Water + Hesperetin 3-O-Glucuronide (Aglycone Of Hesperidin) -> D-glucuronate + Hesperetin | cytosol | - | 1182724.3.1469_56.peg | -
HST_3GLC_7S_GLCAASE: Hesperetin 3-O-Glucuronide 7-Sulfate beta-glucuronidase | Water + Hesperetin 3-O-Glucuronide 7-Sulfate -> D-glucuronate + proton + Hesperetin 7-O-Sulfate | cytosol | - | 1182724.3.1469_56.peg | -
HST_7GLC_3S_GLCAASE: Hesperetin 7-O-Glucuronide 3-Sulfate beta-glucuronidase | Water + Hesperetin 7-O-Glucuronide 3-Sulfate -> D-glucuronate + proton + Hesperetin 3-O-Sulfate | cytosol | - | 1182724.3.1469_56.peg | -
IBUPGLUC_GLCAASE: ibuprofen acyl glucuronide beta-glucuronidase | Water + ibuprofen acyl glucuronide -> D-glucuronate + proton + ibuprofen-S | cytosol | - | 1182724.3.1469_56.peg | -
IMN_GLC_GLCAASE: Indomethacin Glucuronide beta-glucuronidase | Water + Indomethacin Glucuronide -> D-glucuronate + proton + Indomethacin | cytosol | - | 1182724.3.1469_56.peg | -
INV_M1_GLCAASE: Indanyl Glucuronide M1 beta-glucuronidase | Water + Indanyl Glucuronide M1 -> D-glucuronate + proton + Indinavir | cytosol | - | 1182724.3.1469_56.peg | -
ISNZDAc: 5-aminosalicylic acid acetylation | Acetyl-CoA + Isoniazid <-> N-Acetylisoniazid + Coenzyme A | cytosol | - | 1182724.3.1331_48.peg | -
ISOSORBIDE_5MN_GLC_GLCAASE: Isosorbide 5-Mononitrate 2-Beta-D-Glucuronide beta-glucuronidase | Water + Isosorbide 5-Mononitrate 2-Beta-D-Glucuronide -> D-glucuronate + Isosorbide 5-Mononitrate | cytosol | - | 1182724.3.1469_56.peg | -
KPROFEN_GLC_GLCAASE: Ketoprofen Glucuronide beta-glucuronidase | Water + Ketoprofen Glucuronide -> D-glucuronate + proton + Ketoprofen (2-(3-Benzoylphenyl)Propionic Acid) | cytosol | - | 1182724.3.1469_56.peg | -
LSTN1GLUC_GLCAASE: Losartan-N1-glucuronide beta-glucuronidase | Water + Losartan-N1-glucuronide -> D-glucuronate + proton + Losartan | cytosol | - | 1182724.3.1469_56.peg | -
LSTNM4_GLCAASE: Losartan-M4 (glucuronide derivative) beta-glucuronidase | Water + Losartan-M4 (glucuronide derivative) -> D-glucuronate + proton + Losartan-E3174/ losartan-M6 | cytosol | - | 1182724.3.1469_56.peg | -
LSTNM7_GLCAASE: Losartan-N2-glucuronide / Losartan-M7 beta-glucuronidase | Water + Losartan-N2-glucuronide / Losartan-M7 -> D-glucuronate + proton + Losartan | cytosol | - | 1182724.3.1469_56.peg | -
MDZGLC_GLCAASE: Midazolam-glucuronide beta-glucuronidase | Water + Midazolam-Glucuronide -> D-glucuronate + proton + Midazolam | cytosol | - | 1182724.3.1469_56.peg | -
MDZ_GLC_GLCAASE: Midazolam Glucuronide beta-glucuronidase | Water + Midazolam Glucuronide -> D-glucuronate + Midazolam | cytosol | - | 1182724.3.1469_56.peg | -
MISO_GLC_GLCAASE: Misonidazole Glucuronide beta-glucuronidase | Water + Misonidazole Glucuronide -> D-glucuronate + Misonidazole | cytosol | - | 1182724.3.1469_56.peg | -
MRPHN_3GLC_GLCAASE: Morphine 3-Glucuronide beta-glucuronidase | Water + Morphine 3-Glucuronide -> D-glucuronate + proton + Morphine | cytosol | - | 1182724.3.1469_56.peg | -
MRPHN_6GLC_GLCAASE: Morphine 6-Glucuronide beta-glucuronidase | Water + Morphine 6-Glucuronide -> D-glucuronate + proton + Morphine | cytosol | - | 1182724.3.1469_56.peg | -
MTZ_GLC_GLCAASE: Metronidazole Beta-D-Glucuronide beta-glucuronidase | Water + Metronidazole Beta-D-Glucuronide -> D-glucuronate + Metronidazole | cytosol | - | 1182724.3.1469_56.peg | -
NSLDP_M5_GLC_GLCAASE: Nisoldipine (M5) Glucuronide beta-glucuronidase | Water + Nisoldipine (M5) Glucuronide -> D-glucuronate + proton + Nisoldipine (M5) | cytosol | - | 1182724.3.1469_56.peg | -
NVERP_GLC_GLCAASE: Norverapamil Glucuronide beta-glucuronidase | Water + proton + Norverapamil Glucuronide -> D-glucuronate + Norverapamil | cytosol | - | 1182724.3.1469_56.peg | -
NVERPtepp: beta-glucuronidase reaction product export Norverapamil, periplasmatic | Norverapamil [cytosol] -> Norverapamil [periplasm] | several | - | - | -
NZP_NRepp: Nitrazepam Microbiota nitroreduction, periplasmatic | 3 proton [periplasm] + 3 Nicotinamide adenine dinucleotide phosphate - reduced [cytosol] + Nitrazepam, Benzalin, Neozepam [periplasm] <-> 7-Amino Nitrozepam [periplasm] + 2 Water [periplasm] + 3 Nicotinamide adenine dinucleotide phosphate [cytosol] | several | - | - | -
N_OH_PHTN_GLC_GLCAASE: N-Hydroxylated Phenacetin Glucuronide beta-glucuronidase | N-Hydroxylated Phenacetin Glucuronide + Water -> N-Hydroxylated Phenacetin + D-glucuronate | cytosol | - | 1182724.3.1469_56.peg | -
ODSM_EGLTMN_GLC_GLCAASE: O-Desmethylepigalantamine Glucuronide beta-glucuronidase | Water + O-Desmethylepigalantamine Glucuronide -> D-glucuronate + O-Desmethylepigalantamine | cytosol | - | 1182724.3.1469_56.peg | -
ODSM_GLTMN_GLC_GLCAASE: O-Desmethylgalantamine Glucuronide beta-glucuronidase | Water + O-Desmethylgalantamine Glucuronide -> D-glucuronate + O-Desmethylgalantamine | cytosol | - | 1182724.3.1469_56.peg | -
OH_ETR_GLC_GLCAASE: Etravarine Monohydroxylated Glucuronide (M7) beta-glucuronidase | Water + Etravarine Monohydroxylated Glucuronide (M7) -> D-glucuronate + proton + Etravarine Monohydroxylated (M1, M2, M3) | cytosol | - | 1182724.3.1469_56.peg | -
OH_PBL_GLC_GLCAASE: Phenobarbital O-Glucuronide beta-glucuronidase | Water + Phenobarbital O-Glucuronide -> D-glucuronate + P-Hydroxyphenobarbital | cytosol | - | 1182724.3.1469_56.peg | -
PHPPA_GLC_GLCAASE: 3-(3-Hydroxyphenyl)Propionate Glucuronide beta-glucuronidase | Water + 3-(3-Hydroxyphenyl)Propionate Glucuronide -> D-glucuronate + p-hydroxyphenylpropionic acid | cytosol | - | 1182724.3.1469_56.peg | -
PHTN_GLC_GLCAASE: Phenacetin Glucuronide beta-glucuronidase | Water + Phenacetin Glucuronide -> N-Hydroxylated Phenacetin + D-glucuronate | cytosol | - | 1182724.3.1469_56.peg | -
PROB_GLC_GLCAASE: Probenecid Acyl Beta-D-Glucuronide beta-glucuronidase | Water + Probenecid Acyl Beta-D-Glucuronide -> D-glucuronate + proton + Probenecid | cytosol | - | 1182724.3.1469_56.peg | -
PRONT_GLC_GLCAASE: Prontosil Glucuronide beta-glucuronidase | Water + Prontosil Glucuronide -> D-glucuronate + Prontosil | cytosol | - | 1182724.3.1469_56.peg | -
PROPL_GLC_GLCAASE: Propranolol Glucuronide beta-glucuronidase | Water + Propranolol Glucuronide -> D-glucuronate + Propranolol | cytosol | - | 1182724.3.1469_56.peg | -
PRX_MII_GLC_GLCAASE: Paroxetine Mii Glucuronide beta-glucuronidase | Water + Paroxetine Mii Glucuronide -> D-glucuronate + proton + Paroxetine Mii | cytosol | - | 1182724.3.1469_56.peg | -
PRX_MI_GLC_GLCAASE: Paroxetine Mi Glucuronide beta-glucuronidase | Water + Paroxetine Mi Glucuronide -> D-glucuronate + proton + Paroxetine Mi | cytosol | - | 1182724.3.1469_56.peg | -
PTVSTGLUC_GLCAASE: pitavastatin-glucuronide beta-glucuronidase | 2 Water + pitavastatin-glucuronide -> 2 D-glucuronate + 2 proton + pitavastatin | cytosol | - | 1182724.3.1469_56.peg | -
PVSGLUC_GLCAASE: pravastatin glucuronide beta-glucuronidase | Water + pravastatin glucuronide -> D-glucuronate + pravastatin | cytosol | - | 1182724.3.1469_56.peg | -
R406_GLC_GLCAASE: Lactam N-Glucuronide Of R406 beta-glucuronidase | Water + Lactam N-Glucuronide Of R406 -> D-glucuronate + proton + R406 | cytosol | - | 1182724.3.1469_56.peg | -
R529_GLC_GLCAASE: Glucuronide R529 beta-glucuronidase | Water + Glucuronide R529 -> D-glucuronate + proton + R529 | cytosol | - | 1182724.3.1469_56.peg | -
REGFNB_GLC_GLCAASE: Regorafenib-glucuronide beta-glucuronidase | Water + regorafenib-N-ß-glucuronide -> D-glucuronate + proton + Regorafenib | cytosol | - | 1182724.3.1469_56.peg | -
REP_GLC_GLCAASE: Repaglinide Acyl-Beta-D-Glucuronide beta-glucuronidase | Water + Repaglinide Acyl-Beta-D-Glucuronide -> D-glucuronate + proton + Repaglinide | cytosol | - | 1182724.3.1469_56.peg | -
RPN_104557_CB_GLC_GLCAASE: SKF 104557 Carbamyl Glucuronide beta-glucuronidase | Water + SKF 104557 Carbamyl Glucuronide -> Carbon dioxide + D-glucuronate + proton + SKF 104557 (N-Despropyl Ropinirole) | cytosol | - | 1182724.3.1469_56.peg | -
RPN_96990_GLC_GLCAASE: SKF 96990 Glucuronide beta-glucuronidase | Water + SKF 96990 Glucuronide -> D-glucuronate + SKF 96990 | cytosol | - | 1182724.3.1469_56.peg | -
RPN_OH_GLC_GLCAASE: SKF 89124 Glucuronide beta-glucuronidase | Water + SKF 89124 Glucuronide -> D-glucuronate + Hydroxy Ropinirole | cytosol | - | 1182724.3.1469_56.peg | -
RSVGLUC_GLCAASE: rosuvastatin-glucuronide beta-glucuronidase | 2 Water + rosuvastatin-glucuronide -> 2 D-glucuronate + 2 proton + rosuvastatin | cytosol | - | 1182724.3.1469_56.peg | -
R_6OH_WARF_GLC_GLCAASE: R-6-Hydroxywarfarin Glucuronate beta-glucuronidase | R-6-Hydroxywarfarin Glucuronate + Water -> R-6-Hydroxywarfarin + D-glucuronate + 2 proton | cytosol | - | 1182724.3.1469_56.peg | -
R_7OH_WARF_GLC_GLCAASE: R-7-Hydroxy Warfarin Glucuronate beta-glucuronidase | R-7-Hydroxy Warfarin Glucuronate + Water -> R-7-Hydroxywarfarin + D-glucuronate + 2 proton | cytosol | - | 1182724.3.1469_56.peg | -
R_8OH_WARF_GLC_GLCAASE: R-8-Hydroxywarfarin Glucuronate beta-glucuronidase | R-8-Hydroxywarfarin Glucuronate + Water -> R-8-Hydroxywarfarin + D-glucuronate + 2 proton | cytosol | - | 1182724.3.1469_56.peg | -
SCH_488128_GLCAASE: SCH 488128 beta-glucuronidase | Water + SCH 488128 -> Ezetimibe + D-glucuronate | cytosol | - | 1182724.3.1469_56.peg | -
SCH_57871_GLC_GLCAASE: SCH 57871 Glucuronide beta-glucuronidase | Water + SCH 57871 Glucuronide -> D-glucuronate + SCH 57871 | cytosol | - | 1182724.3.1469_56.peg | -
SELRdmqpp: Selenate reductase (2-demethylmenaquinone), periplasmatic | 2-Demethylmenaquinol 8 [cytosol] + selenate [periplasm] -> 2-Demethylmenaquinone 8 [cytosol] + Water [periplasm] + selenite [periplasm] | several | - | - | -
SELRmqpp: Selenate reductase (Menaquinol), periplasmatic | Menaquinol 8 [cytosol] + selenate [periplasm] -> Water [periplasm] + Menaquinone 8 [cytosol] + selenite [periplasm] | several | - | - | -
SFND_1689_GLC_GLCAASE: Nw 1689 Acyl Glucuronide beta-glucuronidase | Water + Nw 1689 Acyl Glucuronide -> D-glucuronate + proton + Nw 1689 (N-Dealkylated Safinamide) | cytosol | - | 1182724.3.1469_56.peg | -
SFTZ_GLC_GLCAASE: Sulfathiazole Glucuronide beta-glucuronidase | Water + Sulfathiazole Glucuronide -> D-glucuronate + Sulfathiazole | cytosol | - | 1182724.3.1469_56.peg | -
SIMVGLUC_GLCAASE: simvastatin-acyl-glucuronide beta-glucuronidase | Water + simvastatin-acyl-glucuronide -> D-glucuronate + proton + simvastatin dihydroxy acid form | cytosol | - | 1182724.3.1469_56.peg | -
SMAP_GLC_GLCAASE: 2-Sulfamoylacetylphenol Glucuronide beta-glucuronidase | Water + 2-Sulfamoylacetylphenol Glucuronide -> D-glucuronate + proton + 2-Sulfamoylacetylphenol | cytosol | - | 1182724.3.1469_56.peg | -
SN38G_GLCAASE: SN38 glucuronide beta-glucuronidase | Water + SN38 glucuronide -> D-glucuronate + proton + SN-38 | cytosol | - | 1182724.3.1469_56.peg | -
SPZ_GLC_GLCAASE: Sulfinpyrazone Glucuronide beta-glucuronidase | Water + Sulfinpyrazone Glucuronide -> D-glucuronate + Sulfinpyrazone | cytosol | - | 1182724.3.1469_56.peg | -
SPZ_SFN_GLC_GLCAASE: Sulfinpyrazone Sulfone Glucuronide beta-glucuronidase | Water + Sulfinpyrazone Sulfone Glucuronide -> D-glucuronate + Sulfinpyrazone Sulfone | cytosol | - | 1182724.3.1469_56.peg | -
STG_M3_GLCAASE: Sitagliptin M3 (Ether Glucuronide Conjugate Of A Hydroxylated Derivative) beta-glucuronidase | Water + Sitagliptin M3 (Ether Glucuronide Conjugate Of A Hydroxylated Derivative) -> D-glucuronate + Sitagliptin | cytosol | - | 1182724.3.1469_56.peg | -
STG_M4_GLCAASE: Sitagliptin M4 (N-Carbomyl Glucuronide Conjugate) beta-glucuronidase | Water + proton + Sitagliptin M4 (N-Carbomyl Glucuronide Conjugate) -> Carbon dioxide + D-glucuronate + Sitagliptin | cytosol | - | 1182724.3.1469_56.peg | -
S_4OH_WARF_GLC_GLCAASE: S-4-Hydroxywarfarin Glucuronate beta-glucuronidase | S-4-Hydroxywarfarin Glucuronate + Water -> S-4-Hydroxywarfarin + D-glucuronate + 2 proton | cytosol | - | 1182724.3.1469_56.peg | -
S_6OH_WARF_GLC_GLCAASE: S-6-Hydroxywarfarin Glucuronate beta-glucuronidase | S-6-Hydroxywarfarin Glucuronate + Water -> S-6-Hydroxywarfarin + D-glucuronate + 2 proton | cytosol | - | 1182724.3.1469_56.peg | -
TAT_GLCAASE: N-(2-Methyl-3-Chlorophenyl)-Anthranilic Acid beta-glucuronidase | Water + N-(2-Methyl-3-Chlorophenyl)-Anthranilic Acid -> D-glucuronate + proton + Tolfenamic Acid | cytosol | - | 1182724.3.1469_56.peg | -
TGZ_GLC_GLCAASE: Troglitazone Glucuronide beta-glucuronidase | Water + Troglitazone Glucuronide -> D-glucuronate + Troglitazone | cytosol | - | 1182724.3.1469_56.peg | -
THD2pp: NAD(P) transhydrogenase, periplasmatic | 2 proton [periplasm] + Nicotinamide adenine dinucleotide - reduced [cytosol] + Nicotinamide adenine dinucleotide phosphate [cytosol] -> 2 proton [cytosol] + Nicotinamide adenine dinucleotide [cytosol] + Nicotinamide adenine dinucleotide phosphate - reduced [cytosol] | several | 1.6.1.1 | - | -
TLF_A_M1_GLCAASE: N-(2-Hydroxymethyl-3-Chlorophenyl)-Anthranilic Acid beta-glucuronidase | Water + N-(2-Hydroxymethyl-3-Chlorophenyl)-Anthranilic Acid -> D-glucuronate + proton + Tolfenamic Acid 2 | cytosol | - | 1182724.3.1469_56.peg | -
TLF_A_M2_GLCAASE: N-(2-Hydroxymethyl-3-Chloro-4-Hydroxyphenyl)-Anthranilic Acid beta-glucuronidase | Water + N-(2-Hydroxymethyl-3-Chloro-4-Hydroxyphenyl)-Anthranilic Acid -> D-glucuronate + proton + Tolfenamic Acid 2A | cytosol | - | 1182724.3.1469_56.peg | -
TLF_A_M3_GLCAASE: N-(2-Formyl-3-Chlorophenyl) Anthranilic Acid beta-glucuronidase | Water + N-(2-Formyl-3-Chlorophenyl) Anthranilic Acid -> D-glucuronate + proton + Tolfenamic Acid 3 | cytosol | - | 1182724.3.1469_56.peg | -
TLF_A_M4A_GLCAASE: Tolfenamic Acid M4A beta-glucuronidase | Water + Tolfenamic Acid M4A -> D-glucuronate + proton + Tolfenamic Acid 1A | cytosol | - | 1182724.3.1469_56.peg | -
TLF_A_M4_GLCAASE: N-(2-Methyl-3- Chloro-4-Hydroxyphenyl)-Anthranilic Acid beta-glucuronidase | Water + N-(2-Methyl-3- Chloro-4-Hydroxyphenyl)-Anthranilic Acid -> D-glucuronate + proton + Tolfenamic Acid 1A | cytosol | - | 1182724.3.1469_56.peg | -
TLF_A_M5A_GLCAASE: Tolfenamic Acid M5A beta-glucuronidase | Water + Tolfenamic Acid M5A -> D-glucuronate + Tolfenamic Acid 1B | cytosol | - | 1182724.3.1469_56.peg | -
TLF_A_M5B_GLCAASE: Tolfenamic Acid M5B beta-glucuronidase | Water + Tolfenamic Acid M5B -> D-glucuronate + N-(2-Methyl-3-Chloro-5-Hydroxyphenyl)-Anthranilic Acid | cytosol | - | 1182724.3.1469_56.peg | -
TLF_A_M5_GLCAASE: N-(2-Methyl-3-Chloro-5-Hydroxyphenyl)-Anthranilic Acid beta-glucuronidase | Water + N-(2-Methyl-3-Chloro-5-Hydroxyphenyl)-Anthranilic Acid -> D-glucuronate + proton + Tolfenamic Acid 1B | cytosol | - | 1182724.3.1469_56.peg | -
TLF_A_M6_GLCAASE: N-(2-Carboxy-3-Chlorophenyl)-Anthranilic Acid beta-glucuronidase | Water + N-(2-Carboxy-3-Chlorophenyl)-Anthranilic Acid -> D-glucuronate + proton + Tolfenamic Acid 4 | cytosol | - | 1182724.3.1469_56.peg | -
TLF_A_M9_GLCAASE: N-(2-Methyl-3-Chloro-4-Metoxyphenyl)-Anthranilic Acid beta-glucuronidase | Water + N-(2-Methyl-3-Chloro-4-Metoxyphenyl)-Anthranilic Acid -> D-glucuronate + proton + Tolfenamic Acid 1X | cytosol | - | 1182724.3.1469_56.peg | -
TLMS_GLC_GLCAASE: Telmisartan Glucuronide beta-glucuronidase | Water + Telmisartan Glucuronide -> D-glucuronate + proton + Telmisartan | cytosol | - | 1182724.3.1469_56.peg | -
TOLCP_AC_GLC_GLCAASE: Tolcapone N-Acetyl Amino Glucuronide beta-glucuronidase | Water + Tolcapone N-Acetyl Amino Glucuronide -> D-glucuronate + Tolcapone N-Acetyl Amino Metabolite | cytosol | - | 1182724.3.1469_56.peg | -
TOLCP_AM_GLC_GLCAASE: Tolcapone Amine Glucuronide beta-glucuronidase | Water + Tolcapone Amine Glucuronide -> D-glucuronate + Tolcapone Amine Derivative | cytosol | - | 1182724.3.1469_56.peg | -
TOLCP_GLC_GLCAASE: Tolcapone 3-Beta-D-Glucuronide beta-glucuronidase | Water + Tolcapone 3-Beta-D-Glucuronide -> D-glucuronate + Tolcapone | cytosol | - | 1182724.3.1469_56.peg | -
TPNO_1GLC_4G_GLCAASE: Tempol 1-O-Glucuronide And 4-O-Glucoside beta-glucuronidase | Water + Tempol 1-O-Glucuronide And 4-O-Glucoside -> D-glucuronate + proton + Tempol 4-O-Glucoside | cytosol | - | 1182724.3.1469_56.peg | -
TPNO_4GLC_GLCAASE: Tempol 4-O-Glucuronide beta-glucuronidase | Water + Tempol 4-O-Glucuronide -> D-glucuronate + proton + Tempol Hydroxylamine | cytosol | - | 1182724.3.1469_56.peg | -
TSACMGLUC_GLCAASE: thiomethyl-sulphoxide-acetaminophen-glucuronide beta-glucuronidase | Water + thiomethyl-sulphoxide-acetaminophen-glucuronide -> D-glucuronate + thiomethyl-sulphoxide-conjugate-acetaminophen | cytosol | - | 1182724.3.1469_56.peg | -
ELTR_M3_GLCAASE: Eltrombopag M3 (Glucuronide Conjugate) beta-glucuronidase | 2 S-Adenosyl-L-homocysteine + Eltrombopag M3 (Glucuronide Conjugate) + 4 proton + 2 Nicotinamide adenine dinucleotide - reduced -> 2 S-Adenosyl-L-methionine + D-glucuronate + 2 Nicotinamide adenine dinucleotide + Sb-611855 (Intermediate Of M3) | cytosol | - | 1182724.3.1469_56.peg | -
GLC3MEACP_GLCAASE: glucuronide-conjugate of 3-methoxy-acetaminophen beta-glucuronidase | S-Adenosyl-L-methionine + glucuronide-conjugate of 3-methoxy-acetaminophen + Water -> 3-methoxy-acetaminophen + S-Adenosyl-L-homocysteine + D-glucuronate + proton | cytosol | - | 1182724.3.1469_56.peg | -

Genes: 1182724.3.1469_56.peg, 1182724.3.2026_36.peg, 1182724.3.1331_48.peg, 1182724.3.107.peg